# De Novo Triacylglycerol Biosynthesis TG(10:0/12:0/i-14:0) (SMP0104868, PW105909)

Organism: Rattus norvegicus
Category: Metabolic

## Summary
A triglyceride (TG, triacylglycerol, TAG, or triacylglyceride) is an ester derived from glycerol and three fatty acids. Triglycerides are the main constituents of body fat in humans and other animals, as well as vegetable fat. They are also present in the blood to enable the bidirectional transference of adipose fat and blood glucose from the liver, and are a major component of human skin oils (Wikipedia). De novo biosynthesis of triglycerides is also known as the phosphatidic acid pathway, and it is mainly associated with the liver and adipose tissue. All membrane-localized enzymes are coloured dark green in the image. First, dihydroxyacetone phosphate (or glycerone phosphate) from glycolysis is used by the cytosolic enzyme glycerol-3-phosphate dehydrogenase [NAD(+)] to synthesize sn-glycerol 3-phosphate. Second, the mitochondrial outer membrane enzyme glycerol-3-phosphate acyltransferase esterifies an acyl-group to the sn-1 position of sn-glycerol 3-phosphate to form 1-acyl-sn-glycerol 3-phosphate (lysophosphatidic acid or LPA). The next three steps are localized to the endoplasmic reticulum membrane. The enzyme 1-acyl-sn-glycerol-3-phosphate acyltransferase converts LPA into phosphatidic acid (1,2-diacyl-sn-glycerol 3-phosphate) by esterifying an acyl-group to the sn-2 position of the glycerol backbone. Next, magnesium-dependent phosphatidate phosphatase catalyzes the conversion of phosphatidic acid into diacylglycerol. Last, the enzyme diacylglycerol O-acyltransferase synthesizes triacylglycerol from diacylglycerol and a fatty acyl-CoA.

## Reactions
1. NADH + Dihydroxyacetone phosphate + Hydrogen Ion => NAD + Glycerol 3-phosphate; enzyme: Glycerol-3-phosphate dehydrogenase [NAD(+)], cytoplasmic (Gpd1l)
2. Decanoyl-CoA + Glycerol 3-phosphate => Coenzyme A + LPA(10:0/0:0); enzyme: Glycerol-3-phosphate acyltransferase 2, mitochondrial (Gpat2)
3. Transport: LPA(10:0/0:0) [Mitochondrial Outer Membrane] => LPA(10:0/0:0) [Endoplasmic Reticulum Membrane]
4. Lauroyl-CoA + LPA(10:0/0:0) => Coenzyme A + PA(10:0/12:0); enzyme: 1-acylglycerol-3-phosphate O-acyltransferase 1
5. PA(10:0/12:0) + Water => DG(10:0/12:0/0:0) + Phosphate; enzyme: Lipin 2
6. Isotetradecanoyl-CoA + DG(10:0/12:0/0:0) => Coenzyme A + TG(10:0/12:0/i-14:0); enzyme: Diacylglycerol O-acyltransferase (Dgat1)

## Linked pathways
Glycolysis via Dihydroxyacetone phosphate

## Proteins
Glycerol-3-phosphate dehydrogenase [NAD(+)] (Gpd1l, D3ZAP9); Glycerol-3-phosphate acyltransferase 2, mitochondrial (Gpat2, D3ZI76); 1-acylglycerol-3-phosphate O-acyltransferase 1; Lipin 2; Diacylglycerol O-acyltransferase 1 (Dgat1, Q9ERM3)

## Metabolites
Coenzyme A; DG(10:0/12:0/0:0); Decanoyl-CoA; Dihydroxyacetone phosphate; Glycerol 3-phosphate; Hydrogen Ion; Isotetradecanoyl-CoA; LPA(10:0/0:0); Lauroyl-CoA; NAD; NADH; PA(10:0/12:0); Phosphate; TG(10:0/12:0/i-14:0); Water